Glyoxylate Metabolism in an organism or community that the file does not name
Subsystem of SRR9222398.asm1 (Gibbons-Lab/2021_microbiome_course_data), a genome-scale metabolic model of an organism or community that the file does not name. It holds 3 reactions and 6 genes.
The model file names no subsystems; reactions are grouped by the subsystem or pathway that their identifiers have in BiGG, VMH, KEGG or MetaCyc, so a group may be only a fragment of its pathway.

reaction | equation | compartment | EC | gene rule | PMID
Glycerate kinase | ATP + (R)-Glycerate -> 3-Phospho-D-glycerate + ADP + H+ | cytosol | 2.7.1.31 | k141_140_61 | -
Glycolate dehydrogenase (NAD) | Glyoxylate + H+ + NADH -> Glycolate + NAD+ | cytosol | 1.1.1.26, 1.1.1.29, 1.1.1.79 | k141_115_2 or k141_86_16 or k141_90_14 or k141_90_15 or k141_90_4 | -
Glycolate dehydrogenase (NADP) | Glyoxylate + H+ + NADPH -> Glycolate + NADP+ | cytosol | 1.1.1.79 | k141_115_2 or k141_86_16 or k141_90_14 or k141_90_4 | -